AGORA2 Enterococcus faecalis YI6 1: NAD metabolism
Organism: Enterococcus faecalis YI6 1
10 reactions and 8 genes.

1. NAD Kinase, EC 2.7.1.23
   ATP + NAD+ -> ADP + H+ + NADP+  (cytosol)
   Genes: UMS_RS06120

2. NAD kinase (dTTP), EC 2.7.1.23
   dTTP + NAD+ -> dTDP + H+ + NADP+  (cytosol)
   Genes: UMS_RS06120

3. NADH peroxidase
   Hydrogen peroxide + H+ + NADH -> 2 H2O + NAD+  (cytosol)
   Genes: UMS_RS12515

4. Purine-Nucleoside Phosphorylase, EC 2.4.2.-, 2.4.2.1
   phosphate + N-Ribosylnicotinamide <-> H+ + Nicotinamide + alpha-D-Ribose 1-phosphate  (cytosol)
   Genes: (UMS_RS04675 or UMS_RS04670) or UMS_RS04670

5. nicotinamidase, EC 3.5.1.19
   H2O + Nicotinamide -> Nicotinate + Ammonium  (cytosol)
   Genes: UMS_RS17790

6. NAPRTase, EC 2.4.2.11
   H+ + Nicotinate + 5-Phospho-alpha-D-ribose 1-diphosphate -> Nicotinate D-ribonucleotide + Diphosphate  (cytosol)
   Genes: UMS_RS06335

7. Nicotinate-Nucleotide Adenylyltransferase, EC 2.7.7.1, 2.7.7.18
   ATP + H+ + Nicotinate D-ribonucleotide -> Deamino-NAD+ + Diphosphate  (cytosol)
   Genes: 1158667.3.332_4.peg

8. NAD synthase (nh3), EC 6.3.1.5, 6.3.5.1
   ATP + Deamino-NAD+ + Ammonium -> AMP + H+ + NAD+ + Diphosphate  (cytosol)
   Genes: 1158667.3.558.peg

9. Nicotinate-nucleotide dimethylbenzimidazole phosphoribosyltransferase, EC 2.4.2.21
   5,6-Dimethylbenzimidazole + Nicotinate D-ribonucleotide -> N1-(5-Phospho-alpha-D-ribosyl)-5,6-dimethylbenzimidazole + H+ + Nicotinate  (cytosol)

10. nucleotide phosphatase, EC 2.4.2.1
   H+ + Nicotinate + alpha-D-Ribose 1-phosphate <-> Nicotinate D-ribonucleoside + phosphate  (cytosol)
   Genes: UMS_RS04670 or UMS_RS04675

Genes: UMS_RS06120, 1158667.3.558.peg, UMS_RS06335, UMS_RS17790, 1158667.3.332_4.peg, UMS_RS04670, UMS_RS04675, UMS_RS12515